AGORA2 Acinetobacter calcoaceticus DSM 30006 CIP 81 8: Ubiquinone and other terpenoid-quinone biosynthesis
Organism: Acinetobacter calcoaceticus DSM 30006 CIP 81 8
22 reactions and 7 genes.

- 2-Octaprenyl-3-methyl-6-methoxy-1,4-benzoquinone + NADPH + O2 => H2O + NADP+ + 2-Octaprenyl-3-methyl-5-hydroxy-6-methoxy-1,4-benzoquinone in the cytosol. oxidoreductase (EC 1.14.13.-), encoded by F936_RS14145. MetaNetX MNXR60025.
- S-Adenosyl-L-methionine + 2-Octaprenyl-3-methyl-5-hydroxy-6-methoxy-1,4-benzoquinone <=> S-Adenosyl-L-homocysteine + Ubiquinone-8 in the cytosol. 3-demethylubiquinone-9 3-o-methyltransferase (EC 2.1.1.64), encoded by F936_RS17110. MetaNetX MNXR85363.
- S-Adenosyl-L-homocysteine + H+ + Menaquinone 7 => 2-Demethylmenaquinone 7 + S-Adenosyl-L-methionine in the cytosol. S-adenosylmethione:2-demthylmenaquinone methyltransferase (menaquinone 7), reversed (EC 2.1.1.163), no gene assigned. MetaNetX MNXR81103.
- 2-Demethylmenaquinone 7 + CO2 + NADH + Diphosphate => 1,4-Dihydroxy-2-naphthoate + all-trans-Heptaprenyl diphosphate + NAD+ in the cytosol. 1,4-dihydroxy-2-naphthoate polyprenyltransferase (EC 2.5.1.74), no gene assigned. MetaNetX MNXR79883.
- 1,4-Dihydroxy-2-naphthoate + H+ + all-trans-Octaprenyl diphosphate => 2-Demethylmenaquinol 8 + CO2 + Diphosphate in the cytosol. 1,4-dihydroxy-2-naphthoate octaprenyltransferase (EC 2.5.1.74), no gene assigned. MetaNetX MNXR55224.
- 2-Demethylmenaquinol 8 + S-Adenosyl-L-methionine => S-Adenosyl-L-homocysteine + H+ + Menaquinol 8 in the cytosol. S-adenosylmethione:2-demthylmenaquinole methyltransferase (menaquinone 8) (EC 2.1.1.163), no gene assigned. MetaNetX MNXR710.
- 2-Octaprenyl-3-methyl-5-hydroxy-6-methoxy-1,4-benzoquinol + S-Adenosyl-L-methionine => S-Adenosyl-L-homocysteine + H+ + Ubiquinol-8 in the cytosol. 3-Dimethylubiquinonol 3-methyltransferase (EC 2.1.1.64), no gene assigned. MetaNetX MNXR1632.
- 2-Octaprenyl-6-hydroxyphenol + S-Adenosyl-L-methionine => 2-Octaprenyl-6-methoxyphenol + S-Adenosyl-L-homocysteine + H+ in the cytosol. 2-octaprenyl-6-hydroxyphenol methylase (EC 2.1.1.222, 2.1.1.64), encoded by F936_RS17110. MetaNetX MNXR3953.
- 2-Octaprenyl-6-methoxyphenol + O2 => 2-Octaprenyl-6-methoxy-1,4-benzoquinone + H2O in the cytosol. 2-octaprenyl-6-methoxyphenol hydroxylase (EC 1.14.13.-), encoded by F936_RS14150. MetaNetX MNXR80794.
- 2-Octaprenyl-6-methoxyphenol + 2 ATP + 3 H2O + NAD+ => 2-Octaprenyl-6-methoxy-1,4-benzoquinol + 2 ADP + 3 H+ + NADH + 2 phosphate in the cytosol. 2-octaprenyl-6-methoxyphenol hydroxylase (anaerobic) (EC 1.14.13.-), no gene assigned.
- 2-Octaprenyl-6-methoxy-1,4-benzoquinol + S-Adenosyl-L-methionine => 2-Octaprenyl-3-methyl-6-methoxy- 1,4-benzoquinol + S-Adenosyl-L-homocysteine + H+ in the cytosol. 2-Octaprenyl-6-methoxy-benzoquinol methylase (EC 2.1.1.201), no gene assigned. MetaNetX MNXR69584.
- 2-Octaprenyl-3-methyl-6-methoxy- 1,4-benzoquinol + 2 ATP + 3 H2O + NAD+ => 2-Octaprenyl-3-methyl-5-hydroxy-6-methoxy-1,4-benzoquinol + 2 ADP + 3 H+ + NADH + 2 phosphate in the cytosol. 2-Octaprenyl-3-methyl-6-methoxy-1,4-benzoquinol hydroxylase (anaerobic) (EC 1.14.13.-), no gene assigned. MetaNetX MNXR69587.
- chorismate => 4-hydroxybenzoate + Pyruvate in the cytosol. Chorismate pyruvate lyase (EC 4.1.3.40), encoded by F936_RS06380. MetaNetX MNXR1161.
- 4-hydroxybenzoate + all-trans-Octaprenyl diphosphate => 3-Octaprenyl-4-hydroxybenzoate + Diphosphate in the cytosol. Hydroxybenzoate octaprenyltransferase (EC 2.5.1.39), encoded by F936_RS06385. MetaNetX MNXR55621.
- 3-Octaprenyl-4-hydroxybenzoate + H+ => 2-Octaprenylphenol + CO2 in the cytosol. Octaprenyl-hydroxybenzoate decarboxylase (EC 4.1.1.-), no gene assigned. MetaNetX MNXR3978.
- 2-Octaprenylphenol + H+ + NADPH + O2 => 2-Octaprenyl-6-hydroxyphenol + H2O + NADP+ in the cytosol. R04987 (EC 1.14.13.-), encoded by F936_RS03915. MetaNetX MNXR15867.
- 2-Octaprenylphenol + 2 ATP + 3 H2O + NAD+ => 2-Octaprenyl-6-hydroxyphenol + 2 ADP + 3 H+ + NADH + 2 phosphate in the cytosol. 2-Octaprenylphenol hydroxylase (anaerobic), no gene assigned. MetaNetX MNXR3981.
- 2-Oxoglutarate + H+ + Isochorismate <=> 2-Succinyl-6-hydroxy-2,4-cyclohexadiene-1-carboxylate + CO2 + Pyruvate in the cytosol. 2 succinyl 6 hydroxy 2 4 cyclohexadiene 1 carboxylate synthase (EC 4.2.99.20, 2.2.1.9), no gene assigned. MetaNetX MNXR27537.
- 2-Succinyl-6-hydroxy-2,4-cyclohexadiene-1-carboxylate => H2O + o-Succinylbenzoate in the cytosol. O-succinylbenzoate-CoA synthase (EC 4.2.1.-), no gene assigned. MetaNetX MNXR4945.
- ATP + CoA + o-Succinylbenzoate => AMP + Diphosphate + O-Succinylbenzoyl-CoA in the cytosol. o-succinylbenzoate-CoA ligase (EC 6.2.1.26), no gene assigned. MetaNetX MNXR4944.
- O-Succinylbenzoyl-CoA => CoA + 1,4-Dihydroxy-2-naphthoate in the cytosol. naphthoate synthase (EC 4.1.3.36), no gene assigned. MetaNetX MNXR3857.
- chorismate <=> Isochorismate in the cytosol. isochorismate synthase (EC 5.4.99.6), encoded by F936_RS09995. MetaNetX MNXR3070.